A KEGG organism pathway
Organism: Burkholderia cenocepacia DDS 22E-1 (Prokaryotes > Bacteria > Betaproteobacteria > Burkholderia)
Projected from a reference pathway through KEGG orthologs, so not all of it need apply to this organism.

Reaction sequence 1
(1) Phosphoenolpyruvate + CO2 => Oxaloacetate. Orthophosphate + Oxaloacetate <=> H2O + Phosphoenolpyruvate + CO2 (R00345, EC 4.1.1.31). Catalysed by phosphoenolpyruvate carboxylase: DM39_2511.
(2) Oxaloacetate => (S)-Malate. (S)-Malate + NAD+ <=> Oxaloacetate + NADH + H+ (R00342, EC 1.1.1.37). Catalysed by malate dehydrogenase: mdh (DM39_3991).

Reaction sequence 2 (genes listed for only part of it)
(1) CO2 + D-Ribulose 1,5-bisphosphate => 3-Phospho-D-glycerate. Reaction R00024. No gene is listed for this step.
(2) 3-Phospho-D-glycerate => 3-Phospho-D-glyceroyl phosphate. ATP + 3-Phospho-D-glycerate <=> ADP + 3-Phospho-D-glyceroyl phosphate (R01512, EC 2.7.2.3). Catalysed by phosphoglycerate kinase: DM39_2712.
(3) 3-Phospho-D-glyceroyl phosphate => D-Glyceraldehyde 3-phosphate. D-Glyceraldehyde 3-phosphate + Orthophosphate + NAD+ <=> 3-Phospho-D-glyceroyl phosphate + NADH + H+ (R01061, EC 1.2.1.12). Catalysed by glyceraldehyde 3-phosphate dehydrogenase (phosphorylating): gap (DM39_450).
(4) D-Glyceraldehyde 3-phosphate <=> Glycerone phosphate (R01015, EC 5.3.1.1). Catalysed by triosephosphate isomerase (TIM): tpiA (DM39_2352).
(5) D-Glyceraldehyde 3-phosphate + Glycerone phosphate => D-Fructose 1,6-bisphosphate. D-Fructose 1,6-bisphosphate <=> Glycerone phosphate + D-Glyceraldehyde 3-phosphate (R01068, EC 4.1.2.13). Catalysed by fructose-bisphosphate aldolase, class II: fba (DM39_2710).
(6) D-Fructose 1,6-bisphosphate => D-Fructose 6-phosphate. D-Fructose 1,6-bisphosphate + H2O <=> D-Fructose 6-phosphate + Orthophosphate (R00762, EC 3.1.3.11). Catalysed by fructose-1,6-bisphosphatase I: DM39_849.
(7) D-Fructose 6-phosphate + D-Glyceraldehyde 3-phosphate <=> D-Erythrose 4-phosphate + D-Xylulose 5-phosphate (R01067, EC 2.2.1.1). Catalysed by transketolase: tkt (DM39_449), DM39_6758, DM39_6759.
(8) D-Erythrose 4-phosphate + Glycerone phosphate => Sedoheptulose 1,7-bisphosphate. Sedoheptulose 1,7-bisphosphate <=> Glycerone phosphate + D-Erythrose 4-phosphate (R01829, EC 4.1.2.13). Catalysed by fructose-bisphosphate aldolase, class II: fba.
(9) From the product of step 7: D-Erythrose 4-phosphate + D-Fructose 6-phosphate => Sedoheptulose 7-phosphate + D-Glyceraldehyde 3-phosphate. Sedoheptulose 7-phosphate + D-Glyceraldehyde 3-phosphate <=> D-Erythrose 4-phosphate + D-Fructose 6-phosphate (R08575, EC 2.2.1.2). Catalysed by transaldolase: tal (DM39_2446).
(10) From the product of step 8: Sedoheptulose 1,7-bisphosphate => Sedoheptulose 7-phosphate. Reaction R01845. No gene is listed for this step.
(11) Sedoheptulose 7-phosphate + D-Glyceraldehyde 3-phosphate <=> D-Ribose 5-phosphate + D-Xylulose 5-phosphate (R01641, EC 2.2.1.1). Catalysed by transketolase: tkt, DM39_6758, DM39_6759.
(12) D-Ribose 5-phosphate <=> D-Ribulose 5-phosphate (R01056, EC 5.3.1.6). Catalysed by ribose 5-phosphate isomerase A: rpiA (DM39_1452).
(13) From the product of step 11: D-Xylulose 5-phosphate => D-Ribulose 5-phosphate. D-Ribulose 5-phosphate <=> D-Xylulose 5-phosphate (R01529, EC 5.1.3.1). Catalysed by ribulose-phosphate 3-epimerase: rpe (DM39_344).
(14) D-Ribulose 5-phosphate => D-Ribulose 1,5-bisphosphate. Reaction R01523. No gene is listed for this step.

Further reactions
* (S)-Malate <=> Pyruvate + CO2. (S)-Malate + NADP+ <=> Pyruvate + CO2 + NADPH + H+ (R00216, EC 1.1.1.40). Catalysed by malate dehydrogenase (oxaloacetate-decarboxylating)(NADP+): DM39_443, maeB (DM39_123).

Compounds on the reference map, across all species
H2O; CO2; Pyruvate; Oxaloacetate; L-Alanine; L-Aspartate; Phosphoenolpyruvate; D-Fructose 6-phosphate; Glycerone phosphate; D-Ribose 5-phosphate; D-Glyceraldehyde 3-phosphate; (S)-Malate; 3-Phospho-D-glycerate; D-Ribulose 5-phosphate; D-Xylulose 5-phosphate; 3-Phospho-D-glyceroyl phosphate; D-Erythrose 4-phosphate; D-Fructose 1,6-bisphosphate; Sedoheptulose 1,7-bisphosphate; D-Ribulose 1,5-bisphosphate; Sedoheptulose 7-phosphate

This pathway is Carbon fixation in photosynthetic organisms - Burkholderia cenocepacia DDS 22E-1.
KEGG pathway bcen00710
Class: Metabolism > Energy metabolism

Modules complete in this genome
* CAM (Crassulacean acid metabolism), dark (M00168)

Related pathways
* Glycolysis / Gluconeogenesis; Phenylalanine, tyrosine and tryptophan biosynthesis; Glyoxylate and dicarboxylate metabolism; Other carbon fixation pathways
